One subsystem of Model Exported from COBRA Toolbox (hongzhonglu/yeast_GEM_multi_omics_analysis), a genome-scale metabolic model of Saccharomyces cerevisiae S288C: 13 reactions and 16 genes.

- acetate + ATP + coenzyme A -> acetyl-CoA + AMP + diphosphate in the cytoplasm. acetyl-CoA synthetase, encoded by ACS1 [YAL054C] or ACS2 [YLR153C].
- acetate + ATP + coenzyme A -> acetyl-CoA + AMP + diphosphate in the cytoplasm. acetyl-CoA synthetase nuclear, encoded by ACS2 [YLR153C].
- 2-oxoglutarate + acetyl-CoA + H2O -> coenzyme A + H+ + homocitrate in the cytoplasm. homocitrate synthase, encoded by LYS21 [YDL131W] or LYS20 [YDL182W]. MetaNetX ID curated (PR #220)
- acetaldehyde + H2O + NADP(+) -> acetate + 2 H+ + NADPH in the cytoplasm. aldehyde dehydrogenase (acetylaldehyde, NADP), encoded by ALD5 [YER073W] or ALD4 [YOR374W].
- H+ + methylglyoxal + NADPH -> (S)-lactaldehyde + NADP(+) in the cytoplasm. L-lactaldehyde:NADP+ 1-oxidoreductase, encoded by GRE3 [YHR104W] or GRE2 [YOL151W].
- (S)-lactaldehyde + H2O + NAD -> (S)-lactate + 2 H+ + NADH in the cytoplasm. lactaldehyde dehydrogenase, encoded by GRE2 [YOL151W].
- (S)-malate + NADP(+) -> carbon dioxide + NADPH + pyruvate in the cytoplasm. malic enzyme (NADP), encoded by MAE1 [YKL029C].
- pyruvate + 2-hydroxyglutarate -> (R)-lactate + 2-oxoglutarate in the cytoplasm. (R)-2-hydroxyglutarate:pyruvate oxidoreductase, encoded by DLD2 [YDL178W] or DLD3 [YEL071W].
- 2-oxoglutarate + acetyl-CoA + H2O -> coenzyme A + H+ + homocitrate in the cytoplasm. homocitrate synthase, encoded by LYS21 [YDL131W] or LYS20 [YDL182W]. MetaNetX ID curated (PR #220)
- (R)-S-lactoylglutathione + H2O -> (R)-lactate + glutathione + H+ in the cytoplasm. hydroxyacylglutathione hydrolase, encoded by GLO2 [YDR272W].
- glutathione + methylglyoxal -> (R)-S-lactoylglutathione in the cytoplasm. lactoylglutathione lyase, encoded by GLO1 [YML004C].
- ATP + bicarbonate + pyruvate -> ADP + H+ + oxaloacetate + phosphate in the cytoplasm. pyruvate carboxylase, encoded by PYC2 [YBR218C] or PYC1 [YGL062W].
- H+ + oxaloacetate -> carbon dioxide + pyruvate in the cytoplasm. oxaloacetate carboxy-lyase (pyruvate-forming), encoded by YER010C. added after new annotation (PR #142)

Genes: ACS1, ACS2, ALD5, ALD4, LYS21, LYS20, GLO2, GRE3, GRE2, GLO1, MAE1, PYC2, PYC1, YER010C, DLD2, DLD3

Subsystem: Pyruvate metabolism